cis-vaccenate biosynthesis in an organism or community that the file does not name
Subsystem of GCA_000026225.1 (dienerlab/2026_strain_course), a genome-scale metabolic model of an organism or community that the file does not name. It holds 70 reactions and 14 genes.

1. Dodecanoyl-[acyl-carrier protein]:malonyl-CoA C-acyltransferase(decarboxylating, oxoacyl- and enoyl-reducing) (rxn05324_c0), EC 1.3.1.9
   H+ + NADH + (2E)-Dodecenoyl-[acp] => NAD + Dodecanoyl-ACP  (cytosol)
   Genes: CU928158_2_1190 or CU928158_2_1570 or CU928158_2_42

2. dodecanoyl-[acyl-carrier-protein]:malonyl-[acyl-carrier-protein] C-acyltransferase (decarboxylating) (rxn05345_c0), EC 2.3.1.179, 2.3.1.41
   H+ + Dodecanoyl-ACP + Malonyl-acyl-carrierprotein- => CO2 + 3-oxotetradecanoyl-acp + ACP  (cytosol)
   Genes: CU928158_2_1190 or CU928158_2_1733 or CU928158_2_1737 or CU928158_2_3296 or CU928158_2_42 or CU928158_2_777

3. (3R)-3-Hydroxytetradecanoyl-[acyl-carrier-protein]:NADP+ oxidoreductase (rxn05342_c0), EC 1.1.1.100
   NADP + HMA <=> H+ + NADPH + 3-oxotetradecanoyl-acp  (cytosol)
   Genes: CU928158_2_1190 or CU928158_2_1735 or CU928158_2_3295 or CU928158_2_42

4. Dodecanoyl-[acyl-carrier-protein] hydrolase (rxn06556_c0), EC 3.1.2.14
   H2O + Dodecanoyl-ACP => H+ + ACP + ddca  (cytosol)
   Genes: CU928158_2_3272 or CU928158_2_492 or CU928158_2_505

5. (3R)-3-Hydroxybutanoyl-[acyl-carrier-protein] hydro-lyase (rxn05329_c0), EC 4.2.1.59
   (R)-3-Hydroxybutanoyl-[acyl-carrier protein] => H2O + But-2-enoyl-[acyl-carrier protein]  (cytosol)
   Genes: CU928158_2_1016 or CU928158_2_195

6. Butyryl-[acyl-carrier protein]:malonyl-CoA C-acyltransferase(decarboxylating, oxoacyl- and enoyl-reducing) (rxn05322_c0), EC 1.3.1.9
   H+ + NADH + But-2-enoyl-[acyl-carrier protein] => NAD + Butyryl-ACP  (cytosol)
   Genes: CU928158_2_1190 or CU928158_2_1570 or CU928158_2_42

7. butyryl-[acyl-carrier protein]:malonyl-[acyl-carrier-protein] C-acyltransferase (decarboxylating) (rxn05346_c0), EC 2.3.1.179, 2.3.1.41
   H+ + Butyryl-ACP + Malonyl-acyl-carrierprotein- => CO2 + 3-Oxohexanoyl-[acp] + ACP  (cytosol)
   Genes: CU928158_2_1190 or CU928158_2_1733 or CU928158_2_1737 or CU928158_2_3296 or CU928158_2_42 or CU928158_2_777

8. (3R)-3-Hydroxyhexanoyl-[acyl-carrier-protein]:NADP+ oxidoreductase (rxn05337_c0), EC 1.1.1.100
   NADP + D-3-Hydroxyhexanoyl-[acp] <=> H+ + NADPH + 3-Oxohexanoyl-[acp]  (cytosol)
   Genes: CU928158_2_1190 or CU928158_2_1735 or CU928158_2_3295 or CU928158_2_42

9. 3-hydroxyacyl-[acyl-carrier-protein] dehydratase (n-C4:0) (rxn07981_c0), EC 4.2.1.59
   (R)-3-Hydroxyacyl-[acyl-carrier protein] <=> H2O + But-2-enoyl-[acyl-carrier protein]  (cytosol)
   Genes: CU928158_2_1016 or CU928158_2_195

10. (3R)-3-Hydroxybutanoyl-[acyl-carrier-protein] hydro-lyase (rxn05330_c0), EC 4.2.1.59
   D-3-Hydroxyhexanoyl-[acp] <=> H2O + (2E)-Hexenoyl-[acp]  (cytosol)
   Genes: CU928158_2_1016 or CU928158_2_1190 or CU928158_2_195 or CU928158_2_42

11. Hexanoyl-[acyl-carrier protein]:malonyl-CoA C-acyltransferase(decarboxylating, oxoacyl- and enoyl-reducing) (rxn05326_c0), EC 1.3.1.9
   H+ + NADH + (2E)-Hexenoyl-[acp] => NAD + Hexanoyl-ACP  (cytosol)
   Genes: CU928158_2_1190 or CU928158_2_1570 or CU928158_2_42

12. hexanoyl-[acyl-carrier protein]:malonyl-[acyl-carrier-protein] C-acyltransferase (decarboxylating) (rxn05350_c0), EC 2.3.1.179, 2.3.1.41
   H+ + Hexanoyl-ACP + Malonyl-acyl-carrierprotein- => CO2 + 3-oxooctanoyl-acp + ACP  (cytosol)
   Genes: CU928158_2_1190 or CU928158_2_1733 or CU928158_2_1737 or CU928158_2_3296 or CU928158_2_42 or CU928158_2_777

13. (3R)-3-Hydroxyoctanoyl-[acyl-carrier-protein]:NADP+ oxidoreductase (rxn05341_c0), EC 1.1.1.100
   NADP + (R)-3-Hydroxyoctanoyl-[acyl-carrier protein] <=> H+ + NADPH + 3-oxooctanoyl-acp  (cytosol)
   Genes: CU928158_2_1190 or CU928158_2_1735 or CU928158_2_3295 or CU928158_2_42

14. (3R)-3-Hydroxypalmitoyl-[acyl-carrier-protein] hydro-lyase (rxn05332_c0), EC 4.2.1.59
   R-3-hydroxypalmitoyl-acyl-carrierprotein- <=> H2O + (2E)-Hexadecenoyl-[acp]  (cytosol)
   Genes: CU928158_2_1016 or CU928158_2_1190 or CU928158_2_195 or CU928158_2_42

15. Hexadecanoyl-[acyl-carrier protein]:malonyl-CoA C-acyltransferase(decarboxylating, oxoacyl- and enoyl-reducing) (rxn05328_c0), EC 1.3.1.9
   H+ + NADH + (2E)-Hexadecenoyl-[acp] => NAD + hexadecanoyl-acp  (cytosol)
   Genes: CU928158_2_1190 or CU928158_2_1570 or CU928158_2_42

16. trans hexadecenoyl-[acp] reductase (rxn08392_c0), EC 1.3.1.9
   H+ + NADH + (2E)-Hexadecenoyl-[acp] => NAD + Palmitoyl-ACP  (cytosol)
   Genes: CU928158_2_1570

17. (3R)-3-Hydroxybutanoyl-[acyl-carrier-protein] hydro-lyase (rxn05334_c0), EC 4.2.1.59
   (R)-3-Hydroxyoctanoyl-[acyl-carrier protein] => H2O + (2E)-Octenoyl-[acp]  (cytosol)
   Genes: CU928158_2_1016 or CU928158_2_1190 or CU928158_2_195 or CU928158_2_42

18. Octanoyl-[acyl-carrier protein]:malonyl-CoA C-acyltransferase(decarboxylating, oxoacyl- and enoyl-reducing) (rxn05325_c0), EC 1.3.1.9
   H+ + NADH + (2E)-Octenoyl-[acp] => NAD + Octanoyl-ACP  (cytosol)
   Genes: CU928158_2_1190 or CU928158_2_1570 or CU928158_2_42

19. Octanoyl-[acyl-carrier protein]:malonyl-[acyl-carrier-protein] C-acyltransferase (decarboxylating) (rxn05343_c0), EC 2.3.1.179, 2.3.1.41
   H+ + Octanoyl-ACP + Malonyl-acyl-carrierprotein- => CO2 + 3-oxodecanoyl-acp + ACP  (cytosol)
   Genes: CU928158_2_1190 or CU928158_2_1733 or CU928158_2_1737 or CU928158_2_3296 or CU928158_2_42 or CU928158_2_777

20. (3R)-3-Hydroxydecanoyl-[acyl-carrier-protein]:NADP+ oxidoreductase (rxn05338_c0), EC 1.1.1.100
   H+ + NADPH + 3-oxodecanoyl-acp => NADP + (R)-3-Hydroxydecanoyl-[acyl-carrier protein]  (cytosol)
   Genes: CU928158_2_1190 or CU928158_2_1735 or CU928158_2_3295 or CU928158_2_42

21. (3R)-3-Hydroxybutanoyl-[acyl-carrier-protein] hydro-lyase (rxn05333_c0), EC 4.2.1.59
   (R)-3-Hydroxydecanoyl-[acyl-carrier protein] <=> H2O + (2E)-Decenoyl-[acp]  (cytosol)
   Genes: CU928158_2_1016 or CU928158_2_1190 or CU928158_2_195 or CU928158_2_42

22. Decanoyl-[acyl-carrier protein]:malonyl-CoA C-acyltransferase(decarboxylating, oxoacyl- and enoyl-reducing) (rxn05327_c0), EC 1.3.1.9
   H+ + NADH + (2E)-Decenoyl-[acp] => NAD + Decanoyl-ACP  (cytosol)
   Genes: CU928158_2_1190 or CU928158_2_1570 or CU928158_2_42

23. Decanoyl-[acyl-carrier protein]:malonyl-[acyl-carrier-protein] C-acyltransferase (decarboxylating) (rxn05348_c0), EC 2.3.1.179, 2.3.1.41
   H+ + Decanoyl-ACP + Malonyl-acyl-carrierprotein- => CO2 + 3-oxododecanoyl-acp + ACP  (cytosol)
   Genes: CU928158_2_1190 or CU928158_2_1733 or CU928158_2_1737 or CU928158_2_3296 or CU928158_2_42 or CU928158_2_777

24. (3R)-3-Hydroxydodecanoyl-[acyl-carrier-protein]:NADP+ oxidoreductase (rxn05340_c0), EC 1.1.1.100
   NADP + D-3-Hydroxydodecanoyl-[acp] <=> H+ + NADPH + 3-oxododecanoyl-acp  (cytosol)
   Genes: CU928158_2_1190 or CU928158_2_1735 or CU928158_2_3295 or CU928158_2_42

25. fatty-acyl-ACP hydrolase (rxn08433_c0), EC 3.1.2.14
   H2O + Decanoyl-ACP => H+ + ACP + Decanoate  (cytosol)
   Genes: CU928158_2_505

26. fatty-acyl-ACP hydrolase (rxn08438_c0), EC 3.1.2.14
   H2O + Octanoyl-ACP => H+ + ACP + octanoate  (cytosol)
   Genes: CU928158_2_505

27. (3R)-3-Hydroxypalmitoyl-[acyl-carrier-protein] hydro-lyase (rxn05335_c0), EC 4.2.1.59
   HMA <=> H2O + (2E)-Tetradecenoyl-[acp]  (cytosol)
   Genes: CU928158_2_1016 or CU928158_2_1190 or CU928158_2_195 or CU928158_2_42

28. Tetradecanoyl-[acyl-carrier protein]:malonyl-CoA C-acyltransferase(decarboxylating, oxoacyl- and enoyl-reducing) (rxn05323_c0), EC 1.3.1.9
   H+ + NADH + (2E)-Tetradecenoyl-[acp] => NAD + Myristoyl-ACP  (cytosol)
   Genes: CU928158_2_1190 or CU928158_2_1570 or CU928158_2_42

29. Tetradecanoyl-[acyl-carrier protein]:malonyl-[acyl-carrier-protein] C-acyltransferase (decarboxylating) (rxn05344_c0), EC 2.3.1.179, 2.3.1.41
   H+ + Myristoyl-ACP + Malonyl-acyl-carrierprotein- => CO2 + 3-oxohexadecanoyl-acp + ACP  (cytosol)
   Genes: CU928158_2_1190 or CU928158_2_1733 or CU928158_2_1737 or CU928158_2_3296 or CU928158_2_42 or CU928158_2_777

30. (3R)-3-Hydroxypalmitoyl-[acyl-carrier-protein]:NADP+ oxidoreductase (rxn05336_c0), EC 1.1.1.100
   NADP + R-3-hydroxypalmitoyl-acyl-carrierprotein- <=> H+ + NADPH + 3-oxohexadecanoyl-acp  (cytosol)
   Genes: CU928158_2_1190 or CU928158_2_1735 or CU928158_2_3295 or CU928158_2_42

31. fatty-acyl-ACP hydrolase (rxn08434_c0), EC 3.1.2.14
   H2O + Myristoyl-ACP => H+ + ACP + Myristic acid  (cytosol)
   Genes: CU928158_2_505

32. (3R)-3-Hydroxybutanoyl-[acyl-carrier protein]:NADP+ oxidoreductase (rxn05339_c0), EC 1.1.1.100
   NADP + (R)-3-Hydroxybutanoyl-[acyl-carrier protein] <=> H+ + NADPH + Acetoacetyl-ACP  (cytosol)
   Genes: CU928158_2_1190 or CU928158_2_1735 or CU928158_2_3295 or CU928158_2_42

33. Acyl-[acyl-carrier-protein]:malonyl-[acyl-carrier-protein] C-acyltransferase (decarboxylating) (rxn05347_c0), EC 2.3.1.179, 2.3.1.41
   H+ + Malonyl-acyl-carrierprotein- + Acetyl-ACP => CO2 + Acetoacetyl-ACP + ACP  (cytosol)
   Genes: CU928158_2_1190 or CU928158_2_1733 or CU928158_2_1737 or CU928158_2_3296 or CU928158_2_42 or CU928158_2_777

34. 4-methyl-3-oxo-hexanoyl-ACP:NADP+ oxidoreductase (rxn05360_c0), EC 1.1.1.100
   H+ + NADPH + 4-methyl-3-oxo-hexanoyl-ACP <=> NADP + 4-methyl-3-hydroxy-hexanoyl-ACP  (cytosol)
   Genes: CU928158_2_1735 or CU928158_2_3295

35. 6-methyl-3-oxo-octanoyl-ACP:NADP+ oxidoreductase (rxn05364_c0), EC 1.1.1.100
   H+ + NADPH + 6-methyl-3-oxo-octanoyl-ACP <=> NADP + 6-methyl-3-hydroxy-octanoyl-ACP  (cytosol)
   Genes: CU928158_2_1735 or CU928158_2_3295

36. 8-methyl-3-oxo-decanoyl-ACP:NADP+ oxidoreductase (rxn05368_c0), EC 1.1.1.100
   H+ + NADPH + 8-methyl-3-oxo-decanoyl-ACP <=> NADP + 8-methyl-3-hydroxy-decanoyl-ACP  (cytosol)
   Genes: CU928158_2_1735 or CU928158_2_3295

37. 10-methyl-3-oxo-dodecanoyl-ACP:NADP+ oxidoreductase (rxn05372_c0), EC 1.1.1.100
   H+ + NADPH + 10-methyl-3-oxo-dodecanoyl-ACP <=> NADP + 10-methyl-3-hydroxy-dodecanoyl-ACP  (cytosol)
   Genes: CU928158_2_1735 or CU928158_2_3295

38. 12-methyl-3-oxo-tetra-decanoyl-ACP:NADP+ oxidoreductase (rxn05376_c0), EC 1.1.1.100
   H+ + NADPH + 12-methyl-3-oxo-tetra-decanoyl-ACP <=> NADP + 12-methyl-3-hydroxy-tetra-decanoyl-ACP  (cytosol)
   Genes: CU928158_2_1735 or CU928158_2_3295

39. 14-methyl-3-oxo-hexa-decanoyl-ACP:NADP+ oxidoreductase (rxn05380_c0), EC 1.1.1.100
   H+ + NADPH + 14-methyl-3-oxo-hexa-decanoyl-ACP <=> NADP + 14-methyl-3-hydroxy-hexa-decanoyl-ACP  (cytosol)
   Genes: CU928158_2_1735 or CU928158_2_3295

40. 5-methyl-3-oxo-hexanoyl-ACP:NADP+ oxidoreductase (rxn05385_c0), EC 1.1.1.100
   H+ + NADPH + 5-methyl-3-oxo-hexanoyl-ACP <=> NADP + 5-methyl-3-hydroxy-hexanoyl-ACP  (cytosol)
   Genes: CU928158_2_1735 or CU928158_2_3295

41. 7-methyl-3-oxo-octanoyl-ACP:NADP+ oxidoreductase (rxn05389_c0), EC 1.1.1.100
   H+ + NADPH + 7-methyl-3-oxo-octanoyl-ACP <=> NADP + 7-methyl-3-hydroxy-octanoyl-ACP  (cytosol)
   Genes: CU928158_2_1735 or CU928158_2_3295

42. 9-methyl-3-oxo-decanoyl-ACP:NADP+ oxidoreductase (rxn05393_c0), EC 1.1.1.100
   H+ + NADPH + 9-methyl-3-oxo-decanoyl-ACP <=> NADP + 9-methyl-3-hydroxy-decanoyl-ACP  (cytosol)
   Genes: CU928158_2_1735 or CU928158_2_3295

43. 11-methyl-3-oxo-dodecanoyl-ACP:NADP+ oxidoreductase (rxn05397_c0), EC 1.1.1.100
   H+ + NADPH + 11-methyl-3-oxo-dodecanoyl-ACP <=> NADP + 11-methyl-3-hydroxy-dodecanoyl-ACP  (cytosol)
   Genes: CU928158_2_1735 or CU928158_2_3295

44. 13-methyl-3-oxo-tetra-decanoyl-ACP:NADP+ oxidoreductase (rxn05401_c0), EC 1.1.1.100
   H+ + NADPH + 13-methyl-3-oxo-tetra-decanoyl-ACP <=> NADP + 13-methyl-3-hydroxy-tetra-decanoyl-ACP  (cytosol)
   Genes: CU928158_2_1735 or CU928158_2_3295

45. 15-methyl-3-oxo-hexa-decanoyl-ACP:NADP+ oxidoreductase (rxn05405_c0), EC 1.1.1.100
   H+ + NADPH + 15-methyl-3-oxo-hexa-decanoyl-ACP <=> NADP + 15-methyl-3-hydroxy-hexa-decanoyl-ACP  (cytosol)
   Genes: CU928158_2_1735 or CU928158_2_3295

46. 4-methyl-3-oxo-pentanoyl-ACP:NADP+ oxidoreductase (rxn05410_c0), EC 1.1.1.100
   H+ + NADPH + 4-methyl-3-oxo-pentanoyl-ACP <=> NADP + 4-methyl-3-hydroxy-pentanoyl-ACP  (cytosol)
   Genes: CU928158_2_1735 or CU928158_2_3295

47. 6-methyl-3-oxo-heptanoyl-ACP:NADP+ oxidoreductase (rxn05414_c0), EC 1.1.1.100
   H+ + NADPH + 6-methyl-3-oxo-heptanoyl-ACP <=> NADP + 6-methyl-3-hydroxy-heptanoyl-ACP  (cytosol)
   Genes: CU928158_2_1735 or CU928158_2_3295

48. 8-methyl-3-oxo-nonanoyl-ACP:NADP+ oxidoreductase (rxn05418_c0), EC 1.1.1.100
   H+ + NADPH + 8-methyl-3-oxo-nonanoyl-ACP <=> NADP + 8-methyl-3-hydroxy-nonanoyl-ACP  (cytosol)
   Genes: CU928158_2_1735 or CU928158_2_3295

49. 10-methyl-3-oxo-undecanoyl-ACP:NADP+ oxidoreductase (rxn05422_c0), EC 1.1.1.100
   H+ + NADPH + 10-methyl-3-oxo-undecanoyl-ACP <=> NADP + 10-methyl-3-hydroxy-undecanoyl-ACP  (cytosol)
   Genes: CU928158_2_1735 or CU928158_2_3295

50. 12-methyl-3-oxo-tridecanoyl-ACP:NADP+ oxidoreductase (rxn05426_c0), EC 1.1.1.100
   H+ + NADPH + 12-methyl-3-oxo-tridecanoyl-ACP <=> NADP + 12-methyl-3-hydroxy-tridecanoyl-ACP  (cytosol)
   Genes: CU928158_2_1735 or CU928158_2_3295

51. 14-methyl-3-oxo-pentadecanoyl-ACP:NADP+ oxidoreductase (rxn05430_c0), EC 1.1.1.100
   H+ + NADPH + 14-methyl-3-oxo-pentadecanoyl-ACP <=> NADP + 14-methyl-3-hydroxy-pentadecanoyl-ACP  (cytosol)
   Genes: CU928158_2_1735 or CU928158_2_3295

52. 3-Hydroxyoctodecanoyl-ACP:NADP+ oxidoreductase (rxn05461_c0), EC 1.1.1.100
   H+ + NADPH + 3-Oxooctodecanoyl-ACP <=> NADP + 3-Hydroxyoctodecanoyl-ACP  (cytosol)
   Genes: CU928158_2_1735 or CU928158_2_3295

53. acyl-[acyl-carrier-protein]:NAD+ oxidoreductase (rxn05994_c0), EC 1.3.1.9
   H+ + NADH + trans-2,3-Dehydroacyl-[acyl-carrier protein] => NAD + Acyl-[acyl-carrier protein]  (cytosol)
   Genes: CU928158_2_1570

54. (3R)-3-Hydroxypalmitoyl-[acyl-carrier protein] hydro-lyase (rxn06698_c0), EC 4.2.1.59
   R-3-hydroxypalmitoyl-acyl-carrierprotein- <=> H2O + 2-Hexadecenoyl-[acyl-carrier protein]  (cytosol)
   Genes: CU928158_2_1016 or CU928158_2_195

55. rxn07579 (rxn07579_c0), EC 1.3.1.9
   H+ + NADH + (2E)-Octadecenoyl-[acp] => NAD + Stearoyl-[acyl-carrier protein]  (cytosol)
   Genes: CU928158_2_1570

56. 3-oxoacyl-[acyl-carrier-protein] reductase (n-C12:1) (rxn07987_c0), EC 1.1.1.100
   H+ + NADPH + 3-oxo-cis-dodec-5-enoyl-[acyl-carrier protein] <=> NADP + (R)-3-hydroxy-cis-dodec-5-enoyl-[acyl-carrier protein]  (cytosol)
   Genes: CU928158_2_1735 or CU928158_2_3295

57. 3-hydroxyacyl-[acyl-carrier-protein] dehydratase (n-C12:1) (rxn07976_c0), EC 4.2.1.59
   (R)-3-hydroxy-cis-dodec-5-enoyl-[acyl-carrier protein] => H2O + trans-3-cis-5-dodecenoyl-[acyl-carrier protein]  (cytosol)
   Genes: CU928158_2_1016 or CU928158_2_195

58. enoyl-[acyl-carrier-protein] reductase (NADH) (n-C12:1) (rxn08386_c0), EC 1.3.1.9
   H+ + NADH + trans-3-cis-5-dodecenoyl-[acyl-carrier protein] <=> NAD + cis-dodec-5-enoyl-[acyl-carrier protein]  (cytosol)
   Genes: CU928158_2_1570

59. 3-oxoacyl-[acyl-carrier-protein] reductase (n-C14:1) (rxn07989_c0), EC 1.1.1.100
   H+ + NADPH + 3-oxo-cis-myristol-7-eoyl-[acyl-carrier protein] <=> NADP + (R)-3-hydroxy-cis-myristol-7-eoyl-[acyl-carrier protein]  (cytosol)
   Genes: CU928158_2_1735 or CU928158_2_3295

60. 3-hydroxyacyl-[acyl-carrier-protein] dehydratase (n-C14:1) (rxn07977_c0), EC 4.2.1.59
   (R)-3-hydroxy-cis-myristol-7-eoyl-[acyl-carrier protein] => H2O + trans-3-cis-7-myristoleoyl-[acyl-carrier protein]  (cytosol)
   Genes: CU928158_2_1016 or CU928158_2_195

61. enoyl-[acyl-carrier-protein] reductase (NADH) (n-C14:1) (rxn08390_c0), EC 1.3.1.9
   H+ + NADH + trans-3-cis-7-myristoleoyl-[acyl-carrier protein] <=> NAD + Tetradecenoyl-ACP  (cytosol)
   Genes: CU928158_2_1570

62. 3-oxoacyl-[acyl-carrier-protein] reductase (n-C16:1) (rxn07991_c0), EC 1.1.1.100
   H+ + NADPH + 3-oxo-cis-palm-9-eoyl-[acyl-carrier protein] <=> NADP + (R)-3-hydroxy-cis-palm-9-eoyl-[acyl-carrier protein]  (cytosol)
   Genes: CU928158_2_1735 or CU928158_2_3295

63. 3-hydroxyacyl-[acyl-carrier-protein] dehydratase (n-C16:1) (rxn07978_c0), EC 4.2.1.59
   (R)-3-hydroxy-cis-palm-9-eoyl-[acyl-carrier protein] => H2O + trans-3-cis-9-palmitoleoyl-[acyl-carrier protein]  (cytosol)
   Genes: CU928158_2_1016 or CU928158_2_195

64. enoyl-[acyl-carrier-protein] reductase (NADH) (n-C16:1) (rxn08394_c0), EC 1.3.1.9
   H+ + NADH + trans-3-cis-9-palmitoleoyl-[acyl-carrier protein] <=> NAD + Hexadecenoyl-ACP  (cytosol)
   Genes: CU928158_2_1570

65. 3-oxoacyl-[acyl-carrier-protein] reductase (n-C18:0) (rxn07992_c0), EC 1.1.1.100
   H+ + NADPH + 3-Oxooctadecanoyl-[acyl-carrier protein] <=> NADP + R-3-Hydroxyoctadecanoyl-acyl-carrierprotein-  (cytosol)
   Genes: CU928158_2_1735 or CU928158_2_3295

66. 3-hydroxyacyl-[acyl-carrier-protein] dehydratase (n-C18:0) (rxn07979_c0), EC 4.2.1.59
   R-3-Hydroxyoctadecanoyl-acyl-carrierprotein- => H2O + trans-octadec-2-enoyl-[acyl-carrier protein]  (cytosol)
   Genes: CU928158_2_1016 or CU928158_2_195

67. 3-oxoacyl-[acyl-carrier-protein] reductase (n-C18:1) (rxn07993_c0), EC 1.1.1.100
   H+ + NADPH + 3-oxo-cis-vacc-11-enoyl-[acyl-carrier protein] <=> NADP + (R)-3-hydroxy-cis-vacc-11-enoyl-[acyl-carrier protein]  (cytosol)
   Genes: CU928158_2_1735 or CU928158_2_3295

68. 3-hydroxyacyl-[acyl-carrier-protein] dehydratase (n-C18:1) (rxn07980_c0), EC 4.2.1.59
   (R)-3-hydroxy-cis-vacc-11-enoyl-[acyl-carrier protein] => H2O + trans-3-cis-11-vacceoyl-[acyl-carrier protein]  (cytosol)
   Genes: CU928158_2_1016 or CU928158_2_195

69. enoyl-[acyl-carrier-protein] reductase (NADH) (n-C18:1) (rxn08398_c0), EC 1.3.1.9
   H+ + NADH + trans-3-cis-11-vacceoyl-[acyl-carrier protein] <=> NAD + Octadecenoyl-ACP  (cytosol)
   Genes: CU928158_2_1570

70. fatty-acyl-ACP hydrolase (rxn09456_c0), EC 3.1.2.14
   H2O + Octadecanoyl-ACP => H+ + ACP + ocdca  (cytosol)
   Genes: CU928158_2_505